Pathway: Glycolysis / Gluconeogenesis - Sphingobium sp. YG1
KEGG pathway spyg00010
Organism: Sphingobium sp. YG1 (Prokaryotes > Bacteria > Alphaproteobacteria > Sphingobium)
Genes are placed on KEGG's reference pathway by orthology. The organism may not use every step.
Class: Metabolism > Carbohydrate metabolism

Glycolysis is the process of converting glucose into pyruvate and generating small amounts of ATP (energy) and NADH (reducing power). It is a central pathway that produces important precursor metabolites: six-carbon compounds of glucose-6P and fructose-6P and three-carbon compounds of glycerone-P, glyceraldehyde-3P, glycerate-3P, phosphoenolpyruvate, and pyruvate. Acetyl-CoA, another important precursor metabolite, is produced by oxidative decarboxylation of pyruvate. When the enzyme genes of this pathway are examined in completely sequenced genomes, the reaction steps of three-carbon compounds from glycerone-P to pyruvate form a conserved core module, which is found in almost all organisms and which sometimes contains operon structures in bacterial genomes. Gluconeogenesis is a synthesis pathway of glucose from noncarbohydrate precursors. It is essentially a reversal of glycolysis with minor variations of alternative paths.

## Gluconeogenesis, oxaloacetate => fructose-6P (module M00003, complete in this genome)
1. Oxaloacetate => Phosphoenolpyruvate. ATP + Oxaloacetate <=> ADP + Phosphoenolpyruvate + CO2 (R00341, EC 4.1.1.49). Catalysed by phosphoenolpyruvate carboxykinase (ATP): YGS_C1P0049.
2. Phosphoenolpyruvate <=> 2-Phospho-D-glycerate. 2-Phospho-D-glycerate <=> Phosphoenolpyruvate + H2O (R00658, EC 4.2.1.11). Catalysed by enolase 1/2/3: YGS_C1P0584.
3. 2-Phospho-D-glycerate <=> 3-Phospho-D-glycerate (R01518, EC 5.4.2.11). Catalysed by 2,3-bisphosphoglycerate-dependent phosphoglycerate mutase: YGS_C1P1463.
4. 3-Phospho-D-glycerate <=> 3-Phospho-D-glyceroyl phosphate. ATP + 3-Phospho-D-glycerate <=> ADP + 3-Phospho-D-glyceroyl phosphate (R01512, EC 2.7.2.3). Catalysed by phosphoglycerate kinase: YGS_C1P1241.
5. 3-Phospho-D-glyceroyl phosphate <=> D-Glyceraldehyde 3-phosphate. D-Glyceraldehyde 3-phosphate + Orthophosphate + NAD+ <=> 3-Phospho-D-glyceroyl phosphate + NADH + H+ (R01061, EC 1.2.1.12). Catalysed by glyceraldehyde 3-phosphate dehydrogenase (phosphorylating): YGS_C1P1242.
6. D-Glyceraldehyde 3-phosphate <=> Glycerone phosphate (R01015, EC 5.3.1.1). Catalysed by triosephosphate isomerase (TIM): YGS_C1P1545.
7. Glycerone phosphate + D-Glyceraldehyde 3-phosphate <=> D-Fructose 1,6-bisphosphate. D-Fructose 1,6-bisphosphate <=> Glycerone phosphate + D-Glyceraldehyde 3-phosphate (R01068, EC 4.1.2.13). Catalysed by fructose-bisphosphate aldolase, class I: YGS_C1P1239.
8. D-Fructose 1,6-bisphosphate => D-Fructose 6-phosphate. D-Fructose 1,6-bisphosphate + H2O <=> D-Fructose 6-phosphate + Orthophosphate (R00762, EC 3.1.3.11). Catalysed by fructose-1,6-bisphosphatase I: YGS_C1P3215; fructose-1,6-bisphosphatase II / sedoheptulose-1,7-bisphosphatase: YGS_C1P2892.

## Pyruvate oxidation, pyruvate => acetyl-CoA (module M00307, complete in this genome)
1. Pyruvate + Thiamin diphosphate => 2-(alpha-Hydroxyethyl)thiamine diphosphate. Pyruvate + Thiamin diphosphate <=> 2-(alpha-Hydroxyethyl)thiamine diphosphate + CO2 (R00014, EC 1.2.4.1). Catalysed by pyruvate dehydrogenase E1 component subunit alpha: YGS_C1P0586; pyruvate dehydrogenase E1 component subunit beta: YGS_C1P0587.
2. 2-(alpha-Hydroxyethyl)thiamine diphosphate + Enzyme N6-(lipoyl)lysine <=> [Dihydrolipoyllysine-residue acetyltransferase] S-acetyldihydrolipoyllysine + Thiamin diphosphate (R03270, EC 1.2.4.1). Catalysed by pyruvate dehydrogenase E1 component subunit alpha: YGS_C1P0586; pyruvate dehydrogenase E1 component subunit beta: YGS_C1P0587.
3. [Dihydrolipoyllysine-residue acetyltransferase] S-acetyldihydrolipoyllysine <=> Acetyl-CoA + Enzyme N6-(dihydrolipoyl)lysine. Acetyl-CoA + Enzyme N6-(dihydrolipoyl)lysine <=> CoA + [Dihydrolipoyllysine-residue acetyltransferase] S-acetyldihydrolipoyllysine (R02569, EC 2.3.1.12). Catalysed by pyruvate dehydrogenase E2 component (dihydrolipoyllysine-residue acetyltransferase): YGS_C1P0940.
* Alternative to steps 1-3: Pyruvate => Acetyl-CoA. Pyruvate + CoA + NAD+ <=> Acetyl-CoA + CO2 + NADH + H+ (R00209, EC 1.2.1.104). Catalysed by pyruvate dehydrogenase E1 component subunit alpha: YGS_C1P0586; pyruvate dehydrogenase E1 component subunit beta: YGS_C1P0587; dihydrolipoyl dehydrogenase: YGS_C1P0942, YGS_C1P0322; pyruvate dehydrogenase E2 component (dihydrolipoyllysine-residue acetyltransferase): YGS_C1P0940.
4. Enzyme N6-(dihydrolipoyl)lysine <=> Enzyme N6-(lipoyl)lysine. Enzyme N6-(dihydrolipoyl)lysine + NAD+ <=> Enzyme N6-(lipoyl)lysine + NADH + H+ (R07618, EC 1.8.1.4). Catalysed by dihydrolipoyl dehydrogenase: YGS_C1P0942, YGS_C1P0322.

## Glycolysis (Embden-Meyerhof pathway), glucose => pyruvate (module M00001, partly present)
1. alpha-D-Glucose => alpha-D-Glucose 6-phosphate. ATP + alpha-D-Glucose <=> ADP + alpha-D-Glucose 6-phosphate (R01786, EC 2.7.1.2). Catalysed by glucokinase: YGS_C1P0415.
2. alpha-D-Glucose 6-phosphate <=> D-Fructose 6-phosphate (R13199, EC 5.3.1.9). Catalysed by glucose-6-phosphate isomerase: YGS_C1P1086.
3. D-Fructose 6-phosphate => D-Fructose 1,6-bisphosphate. Reaction R00756 or R05805. No gene is listed for this step.
4. D-Fructose 1,6-bisphosphate <=> Glycerone phosphate + D-Glyceraldehyde 3-phosphate. Reaction R01068 (YGS_C1P1239), as in step 7 of module M00003.
5. Glycerone phosphate <=> D-Glyceraldehyde 3-phosphate. Reaction R01015 (YGS_C1P1545), as in step 6 of module M00003.
6. D-Glyceraldehyde 3-phosphate <=> 3-Phospho-D-glyceroyl phosphate. Reaction R01061 (YGS_C1P1242), as in step 5 of module M00003.
7. 3-Phospho-D-glyceroyl phosphate <=> 3-Phospho-D-glycerate. Reaction R01512 (YGS_C1P1241), as in step 4 of module M00003.
8. 3-Phospho-D-glycerate <=> 2-Phospho-D-glycerate. Reaction R01518 (YGS_C1P1463), as in step 3 of module M00003.
9. 2-Phospho-D-glycerate <=> Phosphoenolpyruvate. Reaction R00658 (YGS_C1P0584), as in step 2 of module M00003.
10. Phosphoenolpyruvate => Pyruvate. ATP + Pyruvate <=> ADP + Phosphoenolpyruvate (R00200, EC 2.7.1.40). Catalysed by pyruvate kinase: YGS_C1P1881.

## Further reactions
* alpha-D-Glucose <=> beta-D-Glucose (R01602, EC 5.1.3.3). Catalysed by aldose 1-epimerase: YGS_C1P2073, YGS_C2P1111.
* beta-D-Glucose => beta-D-Glucose 6-phosphate. ATP + beta-D-Glucose <=> ADP + beta-D-Glucose 6-phosphate (R01600, EC 2.7.1.2). Catalysed by glucokinase: YGS_C1P0415.
* alpha-D-Glucose 6-phosphate <=> beta-D-Glucose 6-phosphate (R02739, EC 5.3.1.9). Catalysed by glucose-6-phosphate isomerase: YGS_C1P1086.
* alpha-D-Glucose 6-phosphate <=> beta-D-Fructose 6-phosphate (R02740, EC 5.3.1.9). Catalysed by glucose-6-phosphate isomerase: YGS_C1P1086.
* Pyruvate <=> Phosphoenolpyruvate. ATP + Pyruvate + Orthophosphate <=> AMP + Phosphoenolpyruvate + Diphosphate (R00206, EC 2.7.9.1). Catalysed by pyruvate, orthophosphate dikinase: YGS_C1P1021, YGS_C1P1339.
* Acetyl-CoA => Acetate. ATP + Acetate + CoA <=> ADP + Acetyl-CoA + Orthophosphate (R00229, EC 6.2.1.13). Catalysed by acetate---CoA ligase (ADP-forming): YGS_C2P0025.
* Acetate => Acetyl-CoA. ATP + Acetate + CoA <=> AMP + Diphosphate + Acetyl-CoA (R00235, EC 6.2.1.1). Catalysed by acetyl-CoA synthetase: YGS_C1P2242, YGS_C2P0005.
* Acetaldehyde <=> Acetate. Acetaldehyde + NAD+ + H2O <=> Acetate + NADH + H+ (R00710, EC 1.2.1.3). Catalysed by aldehyde dehydrogenase (NAD+): YGS_C1P1170, YGS_C2P0721, YGS_C2P1470, YGS_C1P2757, YGS_C2P0406, YGS_C2P0562, YGS_C2P0067.
* Acetaldehyde <=> Acetate. Acetaldehyde + NADP+ + H2O <=> Acetate + NADPH + H+ (R00711, EC 1.2.1.-). Catalysed by aldehyde dehydrogenase: YGS_C1P2674.
* Ethanol <=> Acetaldehyde. Ethanol + NADP+ <=> Acetaldehyde + NADPH + H+ (R00746, EC 1.1.1.2). Catalysed by alcohol dehydrogenase (NADP+): YGS_C1P0882.
* Ethanol <=> Acetaldehyde. Ethanol + NAD+ <=> Acetaldehyde + NADH + H+ (R00754, EC 1.1.1.1). Catalysed by S-(hydroxymethyl)glutathione dehydrogenase / alcohol dehydrogenase: YGS_C2P0573, YGS_C2P1004.
* D-Glucose 1-phosphate <=> alpha-D-Glucose 6-phosphate (R00959, EC 5.4.2.2). Catalysed by phosphoglucomutase: YGS_C1P1014.
* Ethanol <=> Acetaldehyde. Ethanol + 2 Ferricytochrome c <=> 2 Ferrocytochrome c + Acetaldehyde + 2 H+ (R05198, EC 1.1.2.8). Catalysed by alcohol dehydrogenase (cytochrome c): YGS_C1P2668.

## Compounds on the reference map, across all species
Pyruvate; Acetyl-CoA; D-Glucose; Acetate; Oxaloacetate; Thiamin diphosphate; Phosphoenolpyruvate; Acetaldehyde; D-Fructose 6-phosphate; D-Glucose 1-phosphate; Glycerone phosphate; D-Glyceraldehyde 3-phosphate; (S)-Lactate; 3-Phospho-D-glycerate; beta-D-Glucose; 3-Phospho-D-glyceroyl phosphate; alpha-D-Glucose; D-Fructose 1,6-bisphosphate; Ethanol; 2-Phospho-D-glycerate; alpha-D-Glucose 6-phosphate; 2,3-Bisphospho-D-glycerate; beta-D-Glucose 6-phosphate; Salicin; 2-(alpha-Hydroxyethyl)thiamine diphosphate; Arbutin; Arbutin 6-phosphate; Salicin 6-phosphate; Enzyme N6-(lipoyl)lysine; Enzyme N6-(dihydrolipoyl)lysine; [Dihydrolipoyllysine-residue acetyltransferase] S-acetyldihydrolipoyllysine

## Modules complete in this genome
* Glycolysis, core module involving three-carbon compounds (M00002)
* Gluconeogenesis, oxaloacetate => fructose-6P (M00003)
* Pyruvate oxidation, pyruvate => acetyl-CoA (M00307)

## Related pathways
* Citrate cycle (TCA cycle); Pentose phosphate pathway; Starch and sucrose metabolism; Pyruvate metabolism; Propanoate metabolism; Carbon fixation by Calvin cycle
